One subsystem of AGORA 1.03 Clostridium botulinum Bf, a genome-scale metabolic model of Clostridium botulinum Bf: 18 reactions and 24 genes.

reaction | equation | compartment | EC | gene rule | PMID
aldehyde dehydrogenase (aminoacetaldehyde, nad[c]) | Aminoacetaldehyde + H2O + NAD+ <-> Glycine + 2 H+ + NADH | cytosol | - | g.1519.peg.249 | -
acetate kinase | acetate + ATP <-> Acetyl phosphate + ADP | cytosol | 2.7.2.1, 2.7.2.15 | g.1519.peg.2577 | -
phosphotransacetylase | Acetyl-CoA + phosphate <-> Acetyl phosphate + CoA | cytosol | 2.3.1.8 | g.1519.peg.2942 | -
alcohol dehydrogenase (glycerol) | D-Glyceraldehyde + H+ + NADH <-> Glycerol + NAD+ | cytosol | 1.1.1.21, 1.1.1.72 | g.1519.peg.43 or g.1519.peg.2632 or g.1519.peg.2062 or g.1519.peg.1722 | -
alcohol dehydrogenase (butanol) | butanol + NAD+ <-> Butanal + H+ + NADH | cytosol | 1.1.1, 1.1.1.- | g.1519.peg.2740 | -
Hydroxyacylglutathione Hydrolase | H2O + (R)-S-lactoylglutathionate(1-) -> Reduced glutathione + H+ + (R)-lactate | cytosol | 3.1.2.6 | g.1519.peg.3584 | -
D-Lactate dehydrogenase irreversible | 2 Ferricytochrome c + (R)-lactate -> 2 Ferrocytochrome C + 2 H+ + pyruvate | cytosol | - | g.1519.peg.1417 or g.1519.peg.1560 | -
D-Lactate Dehydrogenase | (R)-lactate + NAD+ <-> H+ + NADH + pyruvate | cytosol | 1.1.1.28 | ((g.1519.peg.1560 or g.1519.peg.1417)) or ((g.1519.peg.1560 or g.1519.peg.1417)) | -
pyruvate formate lyase | CoA + pyruvate -> Acetyl-CoA + Formate | cytosol | 2.3.1.54 | ((g.1519.peg.1693 or g.1519.peg.1165 or g.1519.peg.1685)) or ((g.1519.peg.1096 or g.1519.peg.1603 or g.1519.peg.1269)) | -
acetaldehyde dehydrogenase (acetylating) | acetaldehyde + CoA + NAD+ <-> Acetyl-CoA + H+ + NADH | cytosol | 1.2.1.10 | g.1519.peg.2062 or g.1519.peg.2632 | -
Acetyl-CoA:carbon-dioxide ligase (ADP-forming) | Acetyl-CoA + Carboxybiotin-carboxyl-carrier protein -> Holocarboxylase (biotin covalent bound to Lys residue of apoC) + Malonyl-CoA | cytosol | - | (g.1519.peg.1078) and (g.1519.peg.1974) | -
Pyruvate-flavodoxin oxidoreductase (EC 1.2.7.-) | Acetyl-CoA + CO2 + Reduced ferredoxin <-> CoA + Oxidized ferredoxin + H+ + pyruvate | cytosol | - | g.1519.peg.253 or g.1519.peg.1618 | -
D-lactate dehydrogenase | (R)-lactate + Ubiquinone-8 -> pyruvate + Ubiquinol-8 | cytosol | - | g.1519.peg.1417 or g.1519.peg.1560 | -
S lactate acetaldehyde lyase formate forming, irreversible | (S)-lactate -> acetaldehyde + Formate | cytosol | - | g.1519.peg.844 | -
L-Lactate dehydrogenase, irreversible | 2 Ferricytochrome c + (S)-lactate -> 2 Ferrocytochrome C + 2 H+ + pyruvate | cytosol | - | g.1519.peg.671 | -
L-Lactate dehydrogenase (ubiquinone) | (S)-lactate + Ubiquinone-8 -> pyruvate + Ubiquinol-8 | cytosol | 1.1.2.3 | g.1519.peg.671 | -
L-Lactate dehydrogenase (menaquinone) | (S)-lactate + Menaquinone 8 -> Menaquinol 8 + pyruvate | cytosol | 1.1.2.3 | g.1519.peg.671 | -
Pyrophosphate:acetate phosphotransferase | acetate + Diphosphate -> Acetyl phosphate + phosphate | cytosol | - | g.1519.peg.466 | -

Genes: g.1519.peg.249, g.1519.peg.2062, g.1519.peg.2632, g.1519.peg.1078, g.1519.peg.1974, g.1519.peg.2577, g.1519.peg.43, g.1519.peg.1722, g.1519.peg.2740, g.1519.peg.1417, g.1519.peg.1560, g.1519.peg.3584, g.1519.peg.844, g.1519.peg.671, g.1519.peg.1693, g.1519.peg.1165, g.1519.peg.1685, g.1519.peg.1096, g.1519.peg.1603, g.1519.peg.1269, g.1519.peg.253, g.1519.peg.1618, g.1519.peg.466, g.1519.peg.2942

Subsystem: Pyruvate metabolism